A KEGG organism pathway
Organism: Ensifer adhaerens OV14 (Prokaryotes > Bacteria > Alphaproteobacteria > Ensifer)
Derived from the reference map by orthology, which does not show that the pathway is active here.

Reaction sequence 1:
Step 1: Pyruvate => (S)-2-Acetolactate. (S)-2-Acetolactate + CO2 <=> 2 Pyruvate (R00226, EC 2.2.1.6). Catalysed by acetolactate synthase I/II/III large subunit: OV14_1496, ilvI (OV14_3501), ilvG (OV14_3615), ilvI (OV14_a1213), OV14_a1767, OV14_a1918, OV14_b0881; acetolactate synthase I/III small subunit: ilvH (OV14_3500).
Step 2: (S)-2-Acetolactate <=> 3-Hydroxy-3-methyl-2-oxobutanoic acid (R05071, EC 1.1.1.86). Catalysed by ketol-acid reductoisomerase: ilvC (OV14_3431).
Step 3: 3-Hydroxy-3-methyl-2-oxobutanoic acid => (R)-2,3-Dihydroxy-3-methylbutanoate. (R)-2,3-Dihydroxy-3-methylbutanoate + NADP+ <=> 3-Hydroxy-3-methyl-2-oxobutanoic acid + NADPH + H+ (R04440, EC 1.1.1.86). Catalysed by ketol-acid reductoisomerase: ilvC.
* Alternative to steps 2-3: (S)-2-Acetolactate => (R)-2,3-Dihydroxy-3-methylbutanoate. (R)-2,3-Dihydroxy-3-methylbutanoate + NADP+ <=> (S)-2-Acetolactate + NADPH + H+ (R04439, EC 1.1.1.86). Catalysed by ketol-acid reductoisomerase: ilvC.
Step 4: (R)-2,3-Dihydroxy-3-methylbutanoate => 3-Methyl-2-oxobutanoic acid. (R)-2,3-Dihydroxy-3-methylbutanoate <=> 3-Methyl-2-oxobutanoic acid + H2O (R04441, EC 4.2.1.9). Catalysed by dihydroxy-acid dehydratase: ilvD1 (OV14_0329).
Step 5: 3-Methyl-2-oxobutanoic acid <=> L-Valine. L-Valine + 2-Oxoglutarate <=> 3-Methyl-2-oxobutanoic acid + L-Glutamate (R01214, EC 2.6.1.42). Catalysed by branched-chain amino acid aminotransferase: OV14_1961, OV14_3787.
Step 6: New starting compound: 2-Oxobutanoate => (S)-2-Aceto-2-hydroxybutanoate. Pyruvate + 2-Oxobutanoate <=> (S)-2-Aceto-2-hydroxybutanoate + CO2 (R08648, EC 2.2.1.6). Catalysed by acetolactate synthase I/II/III large subunit: OV14_1496, ilvI, ilvG, OV14_a1767, OV14_a1918, OV14_b0881; acetolactate synthase I/III small subunit: ilvH.
Step 7: (S)-2-Aceto-2-hydroxybutanoate <=> (R)-3-Hydroxy-3-methyl-2-oxopentanoate (R05069, EC 1.1.1.86). Catalysed by ketol-acid reductoisomerase: ilvC.
Step 8: (R)-3-Hydroxy-3-methyl-2-oxopentanoate => (R)-2,3-Dihydroxy-3-methylpentanoate. (R)-2,3-Dihydroxy-3-methylpentanoate + NADP+ <=> (R)-3-Hydroxy-3-methyl-2-oxopentanoate + NADPH + H+ (R05068, EC 1.1.1.86). Catalysed by ketol-acid reductoisomerase: ilvC.
Step 9: (R)-2,3-Dihydroxy-3-methylpentanoate => (S)-3-Methyl-2-oxopentanoic acid. (R)-2,3-Dihydroxy-3-methylpentanoate <=> (S)-3-Methyl-2-oxopentanoic acid + H2O (R05070, EC 4.2.1.9). Catalysed by dihydroxy-acid dehydratase: ilvD1.
Step 10: (S)-3-Methyl-2-oxopentanoic acid <=> L-Isoleucine. L-Isoleucine + 2-Oxoglutarate <=> (S)-3-Methyl-2-oxopentanoic acid + L-Glutamate (R02199, EC 2.6.1.42). Catalysed by branched-chain amino acid aminotransferase: OV14_1961, OV14_3787.

Reaction sequence 2:
Step 1: Oxaloacetate + Acetyl-CoA => Citrate. Citrate + CoA <=> Acetyl-CoA + H2O + Oxaloacetate (R00351, EC 2.3.3.1). Catalysed by citrate synthase: gltA (OV14_2589), OV14_b0008, gltA (OV14_b0009).
Step 2: Citrate => Isocitrate. Citrate <=> cis-Aconitate + H2O (R01325, EC 4.2.1.3). Catalysed by aconitate hydratase: acnA (OV14_0748). Then: Isocitrate <=> cis-Aconitate + H2O (R01900, EC 4.2.1.3). Catalysed by aconitate hydratase: acnA. Alternatively: Citrate <=> Isocitrate (R01324, EC 4.2.1.3). Catalysed by aconitate hydratase: acnA.
Step 3: Isocitrate => 2-Oxoglutarate. Isocitrate + NADP+ <=> Oxalosuccinate + NADPH + H+ (R01899, EC 1.1.1.42). Catalysed by isocitrate dehydrogenase: icd (OV14_2971). Then: Oxalosuccinate <=> 2-Oxoglutarate + CO2 (R00268, EC 1.1.1.42). Catalysed by isocitrate dehydrogenase: icd. Alternatively: Isocitrate + NADP+ <=> 2-Oxoglutarate + CO2 + NADPH + H+ (R00267, EC 1.1.1.42). Catalysed by isocitrate dehydrogenase: icd.

Reaction sequence 3:
Step 1: L-Glutamate => N-Acetyl-L-glutamate. Acetyl-CoA + L-Glutamate <=> CoA + N-Acetyl-L-glutamate (R00259, EC 2.3.1.1). Catalysed by glutamate N-acetyltransferase / amino-acid N-acetyltransferase: argJ (OV14_0028).
Step 2: N-Acetyl-L-glutamate => N-Acetyl-L-glutamate 5-phosphate. ATP + N-Acetyl-L-glutamate <=> ADP + N-Acetyl-L-glutamate 5-phosphate (R02649, EC 2.7.2.8). Catalysed by acetylglutamate kinase: argB (OV14_1367).
Step 3: N-Acetyl-L-glutamate 5-phosphate => N-Acetyl-L-glutamate 5-semialdehyde. N-Acetyl-L-glutamate 5-semialdehyde + Orthophosphate + NADP+ <=> N-Acetyl-L-glutamate 5-phosphate + NADPH + H+ (R03443, EC 1.2.1.38). Catalysed by N-acetyl-gamma-glutamyl-phosphate reductase: OV14_2277.
Step 4: N-Acetyl-L-glutamate 5-semialdehyde => N-Acetylornithine. N-Acetylornithine + 2-Oxoglutarate <=> N-Acetyl-L-glutamate 5-semialdehyde + L-Glutamate (R02283, EC 2.6.1.11). Catalysed by acetylornithine/N-succinyldiaminopimelate aminotransferase: argD (OV14_1435).
Step 5: N-Acetylornithine => L-Ornithine. N-Acetylornithine + L-Glutamate <=> L-Ornithine + N-Acetyl-L-glutamate (R02282, EC 2.3.1.35). Catalysed by glutamate N-acetyltransferase / amino-acid N-acetyltransferase: argJ.

Reaction sequence 4:
Step 1: 3-Methyl-2-oxobutanoic acid + Acetyl-CoA => alpha-Isopropylmalate. alpha-Isopropylmalate + CoA <=> Acetyl-CoA + 3-Methyl-2-oxobutanoic acid + H2O (R01213, EC 2.3.3.13). Catalysed by 2-isopropylmalate synthase: OV14_2136, leuA (OV14_3850).
Step 2: alpha-Isopropylmalate => (2R,3S)-3-Isopropylmalate. alpha-Isopropylmalate <=> 2-Isopropylmaleate + H2O (R03968, EC 4.2.1.33). Catalysed by 3-isopropylmalate/(R)-2-methylmalate dehydratase large subunit: leuC (OV14_0722); 3-isopropylmalate/(R)-2-methylmalate dehydratase small subunit: leuD (OV14_0693). Then: (2R,3S)-3-Isopropylmalate <=> 2-Isopropylmaleate + H2O (R04001, EC 4.2.1.33). Catalysed by 3-isopropylmalate/(R)-2-methylmalate dehydratase large subunit: leuC; 3-isopropylmalate/(R)-2-methylmalate dehydratase small subunit: leuD.
Step 3: (2R,3S)-3-Isopropylmalate => 4-Methyl-2-oxopentanoate. (2R,3S)-3-Isopropylmalate + NAD+ <=> (2S)-2-Isopropyl-3-oxosuccinate + NADH + H+ (R04426, EC 1.1.1.85). Catalysed by 3-isopropylmalate dehydrogenase: leuB (OV14_0839), leuB (OV14_b0031). Then: 4-Methyl-2-oxopentanoate + CO2 <=> (2S)-2-Isopropyl-3-oxosuccinate (R01652). Non-enzymatic.

Reaction sequence 5 (genes listed for only part of it):
Step 1: Pyruvate => (R)-2-Methylmalate. Reaction R07399. No gene is listed for this step.
Step 2: (R)-2-Methylmalate => 2-Methylmaleate. (R)-2-Methylmalate <=> 2-Methylmaleate + H2O (R03896, EC 4.2.1.35). Catalysed by 3-isopropylmalate/(R)-2-methylmalate dehydratase large subunit: leuC; 3-isopropylmalate/(R)-2-methylmalate dehydratase small subunit: leuD.
Step 3: 2-Methylmaleate => D-erythro-3-Methylmalate. 2-Methylmaleate + H2O <=> D-erythro-3-Methylmalate (R03898, EC 4.2.1.35). Catalysed by 3-isopropylmalate/(R)-2-methylmalate dehydratase large subunit: leuC; 3-isopropylmalate/(R)-2-methylmalate dehydratase small subunit: leuD.
Step 4: D-erythro-3-Methylmalate => 2-Oxobutanoate. 2-Oxobutanoate + CO2 + NADH + H+ <=> D-erythro-3-Methylmalate + NAD+ (R00994, EC 1.1.1.85). Catalysed by 3-isopropylmalate dehydrogenase: leuB.

Further reactions:
* L-Aspartate => 4-Phospho-L-aspartate. ATP + L-Aspartate <=> ADP + 4-Phospho-L-aspartate (R00480, EC 2.7.2.4). Catalysed by aspartate kinase: lysC (OV14_0005).
* 4-Phospho-L-aspartate => L-Aspartate 4-semialdehyde. L-Aspartate 4-semialdehyde + Orthophosphate + NADP+ <=> 4-Phospho-L-aspartate + NADPH + H+ (R02291, EC 1.2.1.11). Catalysed by aspartate-semialdehyde dehydrogenase: OV14_0847.
* Links 2-Oxoglutarate + L-Phenylalanine and L-Glutamate + Phenylpyruvate. L-Phenylalanine + 2-Oxoglutarate <=> Phenylpyruvate + L-Glutamate (R00694, EC 2.6.1.1). Catalysed by aspartate aminotransferase: attA1 (OV14_0816), aatA3 (OV14_3773), aatA1 (OV14_b0968).
* Links 2-Oxoglutarate + L-Tyrosine and L-Glutamate + 3-(4-Hydroxyphenyl)pyruvate. L-Tyrosine + 2-Oxoglutarate <=> 3-(4-Hydroxyphenyl)pyruvate + L-Glutamate (R00734, EC 2.6.1.1). Catalysed by aspartate aminotransferase: attA1, aatA3, aatA1.
* 2-Oxoglutarate => Succinyl-CoA. 2-Oxoglutarate + CoA + NAD+ <=> Succinyl-CoA + CO2 + NADH + H+ (R08549, EC 1.2.1.105). Catalysed by 2-oxoglutarate dehydrogenase E1 component: sucA (OV14_0621); dihydrolipoyl dehydrogenase: lpdA2 (OV14_0461), lpdA1 (OV14_0614), OV14_2523; 2-oxoglutarate dehydrogenase E2 component (dihydrolipoamide succinyltransferase): sucB2 (OV14_0620).
* 2-Oxoadipate => Glutaryl-CoA. 2-Oxoadipate + CoA + NAD+ <=> Glutaryl-CoA + CO2 + NADH + H+ (R01933, EC 1.2.1.-). Catalysed by dihydrolipoyl dehydrogenase: lpdA2, lpdA1, OV14_2523; 2-oxoglutarate dehydrogenase E2 component (dihydrolipoamide succinyltransferase): sucB2.
* Pyruvate => Acetyl-CoA. Pyruvate + CoA + NAD+ <=> Acetyl-CoA + CO2 + NADH + H+ (R00209, EC 1.2.1.104). Catalysed by pyruvate dehydrogenase E1 component subunit alpha: pdhA2 (OV14_2518); pyruvate dehydrogenase E1 component subunit beta: pdhB3 (OV14_2519); dihydrolipoyl dehydrogenase: lpdA2, lpdA1, OV14_2523; pyruvate dehydrogenase E2 component (dihydrolipoyllysine-residue acetyltransferase): OV14_2520.
* 3-Methyl-2-oxobutanoic acid => 2-Methylpropanoyl-CoA. 3-Methyl-2-oxobutanoic acid + CoA + NAD+ <=> 2-Methylpropanoyl-CoA + CO2 + NADH + H+ (R01210, EC 1.2.1.25). Catalysed by 2-oxoisovalerate dehydrogenase E1 component subunit alpha: bkdA1 (OV14_0458); 2-oxoisovalerate dehydrogenase E1 component subunit beta: bkdA2 (OV14_0459); dihydrolipoyl dehydrogenase: lpdA2, lpdA1, OV14_2523; 2-oxoisovalerate dehydrogenase E2 component (dihydrolipoyl transacylase): bkdB (OV14_0460).
* 2-Oxobutanoate <=> (S)-2-Aminobutanoate. (S)-2-Aminobutanoate + 2-Oxoglutarate <=> 2-Oxobutanoate + L-Glutamate (R10991, EC 2.6.1.42). Catalysed by branched-chain amino acid aminotransferase: OV14_1961, OV14_3787.
* (S)-3-Methyl-2-oxopentanoic acid => (S)-2-Methylbutanoyl-CoA. (S)-3-Methyl-2-oxopentanoic acid + CoA + NAD+ <=> (S)-2-Methylbutanoyl-CoA + CO2 + NADH + H+ (R03171, EC 1.2.1.25). Catalysed by 2-oxoisovalerate dehydrogenase E1 component subunit alpha: bkdA1; 2-oxoisovalerate dehydrogenase E1 component subunit beta: bkdA2; dihydrolipoyl dehydrogenase: lpdA2, lpdA1, OV14_2523; 2-oxoisovalerate dehydrogenase E2 component (dihydrolipoyl transacylase): bkdB.
* Oxaloacetate <=> L-Aspartate. L-Aspartate + 2-Oxoglutarate <=> Oxaloacetate + L-Glutamate (R00355, EC 2.6.1.1). Catalysed by aspartate aminotransferase: attA1, aatA3, aatA1.
* alpha-Isopropylmalate => (2R,3S)-3-Isopropylmalate. (2R,3S)-3-Isopropylmalate <=> alpha-Isopropylmalate (R10170, EC 4.2.1.33). Catalysed by 3-isopropylmalate/(R)-2-methylmalate dehydratase large subunit: leuC; 3-isopropylmalate/(R)-2-methylmalate dehydratase small subunit: leuD.
* (2R,3S)-3-Isopropylmalate => 4-Methyl-2-oxopentanoate. (2R,3S)-3-Isopropylmalate + NAD+ <=> 4-Methyl-2-oxopentanoate + CO2 + NADH + H+ (R10052, EC 1.1.1.85). Catalysed by 3-isopropylmalate dehydrogenase: leuB.
* 4-Methyl-2-oxopentanoate <=> L-Leucine. L-Leucine + 2-Oxoglutarate <=> 4-Methyl-2-oxopentanoate + L-Glutamate (R01090, EC 2.6.1.42). Catalysed by branched-chain amino acid aminotransferase: OV14_1961, OV14_3787.
* 4-Methyl-2-oxopentanoate => 3-Methylbutanoyl-CoA. 4-Methyl-2-oxopentanoate + CoA + NAD+ <=> 3-Methylbutanoyl-CoA + CO2 + NADH + H+ (R01651, EC 1.2.1.25). Catalysed by 2-oxoisovalerate dehydrogenase E1 component subunit alpha: bkdA1; 2-oxoisovalerate dehydrogenase E1 component subunit beta: bkdA2; dihydrolipoyl dehydrogenase: lpdA2, lpdA1, OV14_2523; 2-oxoisovalerate dehydrogenase E2 component (dihydrolipoyl transacylase): bkdB.
* 2-(2'-Methylthio)ethylmalic acid <=> 3-(2'-Methylthio)ethylmalic acid (R08620, EC 4.2.1.170). Catalysed by 3-isopropylmalate/(R)-2-methylmalate dehydratase large subunit: leuC.
* Links 2-Oxo-5-methylthiopentanoic acid and Homomethionine. 2-Oxo-5-methylthiopentanoic acid + L-Amino acid <=> Homomethionine + 2-Oxo acid (R08622, EC 2.6.1.-). Catalysed by branched-chain amino acid aminotransferase: OV14_1961, OV14_3787.
* 2-(3'-Methylthio)propylmalic acid <=> 3-(3'-Methylthio)propylmalic acid (R08624, EC 4.2.1.170). Catalysed by 3-isopropylmalate/(R)-2-methylmalate dehydratase large subunit: leuC.
* Links 2-Oxo-6-methylthiohexanoic acid and Dihomomethionine. 2-Oxo-6-methylthiohexanoic acid + L-Amino acid <=> Dihomomethionine + 2-Oxo acid (R08626, EC 2.6.1.-). Catalysed by branched-chain amino acid aminotransferase: OV14_1961, OV14_3787.
* 2-(4'-Methylthio)butylmalic acid <=> 3-(4'-Methylthio)butylmalic acid (R08628, EC 4.2.1.170). Catalysed by 3-isopropylmalate/(R)-2-methylmalate dehydratase large subunit: leuC.
* 2-(5'-Methylthio)pentylmalic acid <=> 3-(5'-Methylthio)pentylmalic acid (R08634, EC 4.2.1.170). Catalysed by 3-isopropylmalate/(R)-2-methylmalate dehydratase large subunit: leuC.
* 2-(6'-Methylthio)hexylmalic acid <=> 3-(6'-Methylthio)hexylmalic acid (R08641, EC 4.2.1.170). Catalysed by 3-isopropylmalate/(R)-2-methylmalate dehydratase large subunit: leuC.
* 2-(7'-Methylthio)heptylmalic acid <=> 3-(7'-Methylthio)heptylmalic acid (R08645, EC 4.2.1.170). Catalysed by 3-isopropylmalate/(R)-2-methylmalate dehydratase large subunit: leuC.

The pathway described above: 2-Oxocarboxylic acid metabolism - Ensifer adhaerens OV14
KEGG pathway ead01210
Class: Pathway map

2-Oxocarboxylic acids, also called 2-oxo acids and alpha-keto acids, are the most elementary set of metabolites that includes pyruvate (2-oxopropanoate), 2-oxobutanoate, oxaloacetate (2-oxosuccinate) and 2-oxoglutarate. This diagram illustrates the architecture of chain extension and modification reaction modules for 2-oxocarboxylic acids. The chain extension module RM001 is a tricarboxylic pathway where acetyl-CoA derived carbon is used to extend the chain length by one. The chain modification modules RM002 (including RM032) and RM033, together with a reductive amination step (RC00006 or RC00036), generate basic and branched-chain amino acids, respectively. The modification module RM030 is used in the biosynthesis of glucosinolates, a class of plant secondary metabolites, for conversion to oxime followed by addition of thio-glucose moiety. Furthermore, the chain extension from 2-oxoadipate to 2-oxosuberate is followed by coenzyme B biosynthesis in methonogenic archaea.

Modules complete in this genome:
* Valine/isoleucine biosynthesis, pyruvate => valine / 2-oxobutanoate => isoleucine (M00019)
* Ornithine biosynthesis, glutamate => ornithine (M00028)
* Citrate cycle, first carbon oxidation, oxaloacetate => 2-oxoglutarate (M00010)
* Citrate cycle, second carbon oxidation, 2-oxoglutarate => oxaloacetate (M00011)
* Leucine biosynthesis, 2-oxoisovalerate => 2-oxoisocaproate (M00432)
* Pyruvate oxidation, pyruvate => acetyl-CoA (M00307)

Related pathways:
* Citrate cycle (TCA cycle); Arginine biosynthesis; Alanine, aspartate and glutamate metabolism; Glycine, serine and threonine metabolism; Cysteine and methionine metabolism; Valine, leucine and isoleucine biosynthesis; Lysine biosynthesis; Lysine degradation; Pyruvate metabolism; Propanoate metabolism; Methane metabolism
